A KEGG organism pathway
Organism: Leptolyngbya sp. BL0902 (Prokaryotes > Bacteria > Cyanobacteriota > Leptolyngbya)
Derived from the reference map by orthology, which does not show that the pathway is active here.
Only part of this genome's gene assignments is listed here.

[Reactions]
- Tetrahydrofolate <=> 5,10-Methylenetetrahydrofolate. 5,10-Methylenetetrahydrofolate + Glycine + H2O <=> Tetrahydrofolate + L-Serine (R00945, EC 2.1.2.1). Catalysed by glycine hydroxymethyltransferase: GFS31_33510.

[Other genes on the map]
- GFS31_12360: glycine cleavage system protein H [K02437]

Name of this pathway: One carbon pool by folate - Leptolyngbya sp. BL0902
KEGG pathway lepb00670
Class: Metabolism > Metabolism of cofactors and vitamins
